L-proline biosynthesis III (from L-ornithine) in an organism or community that the file does not name
Subsystem of Core_model_1_0_0_alpha (Subasree514/Flux_Simulations), a genome-scale metabolic model of an organism or community that the file does not name. It holds 5 reactions.

1. ORNITHINE-GLU-AMINOTRANSFORASE-RXN:Ornithine--oxo-acid aminotransferase (ORNITHINE_GLU_AMINOTRANSFORASE_RXN_m), EC 2.6.1.13
   2-KETOGLUTARATE + L-ORNITHINE <=> L GLUTAMATE GAMMA SEMIALDEHYDE + L-Glutamate  (mitochondrion)

2. SPONTPRO-RXN:NIL (SPONTPRO_RXN_m)
   L GLUTAMATE GAMMA SEMIALDEHYDE <=> H+ + L-DELTA-PYRROLINE_5-CARBOXYLATE + H2O  (mitochondrion)

3. SPONTPRO-RXN:NIL (SPONTPRO_RXN_c)
   L-GLUTAMATE-GAMMA-SEMIALDEHYDE_c <=> L-DELTA1-PYRROLINE-5-CARBOXYLATE_c + H2O  (cytoplasm)

4. PYRROLINECARBREDUCT-RXN:Pyrroline-5-carboxylate reductase (PYRROLINECARBREDUCT_RXN_NADP_c), EC 1.5.1.2
   H+ + NADPH + L-DELTA1-PYRROLINE-5-CARBOXYLATE_c => NADP + L-Proline  (cytoplasm)

5. PYRROLINECARBREDUCT-RXN:Pyrroline-5-carboxylate reductase (PYRROLINECARBREDUCT_RXN_NAD_c), EC 1.5.1.2
   H+ + NADH + L-DELTA1-PYRROLINE-5-CARBOXYLATE_c => NAD + L-Proline  (cytoplasm)